Fatty acid activation in Holdemania massiliensis AP2
Subsystem of EMBL GEMs Holdemania massiliensis AP2, a genome-scale metabolic model of Holdemania massiliensis AP2. It holds 3 reactions and 1 gene.
The model file names no subsystems; reactions are grouped by the subsystem or pathway that their identifiers have in BiGG, VMH, KEGG or MetaCyc, so a group may be only a fragment of its pathway.

reaction | equation | compartment | EC | gene rule | PMID
Fatty acid  CoA ligase  hexadecanoate | ATP + CoA + Hexadecanoate (n-C16:0) → AMP + Palmitoyl-CoA (n-C16:0CoA) + Diphosphate | cytosol | 6.2.1.3 | WP_020224964.1 | -
Fatty acid  CoA ligase  hexadecenoate | ATP + CoA + Hexadecenoate (n-C16:1) → AMP + Hexadecenoyl-CoA (n-C16:1CoA) + Diphosphate | cytosol | - | WP_020224964.1 | -
Fatty acid  CoA ligase  octadecenoate | ATP + CoA + Octadecenoate (n-C18:1) → AMP + Octadecenoyl-CoA (n-C18:1CoA) + Diphosphate | cytosol | - | WP_020224964.1 | -